Synthesis and degradation of ketone bodies in an organism or community that the file does not name
Subsystem of Pseudomonas_E_sp__S3_bc03__testmultiplegenomes_RAST_fbamodel_SEED_model (TheMEMOLab/SalmonMicrobialGenomeAtlas_SMGA), a genome-scale metabolic model of an organism or community that the file does not name. It holds 3 reactions and 4 genes.
The model file names no subsystems; reactions are grouped by the subsystem or pathway that their identifiers have in BiGG, VMH, KEGG or MetaCyc, so a group may be only a fragment of its pathway.

1. 3 Hydroxybutanoate NAD plus oxidoreductase (rxn00992_c0), EC 1.1.1.30
   NAD + (R)-3-Hydroxybutanoate ⇌ NADH + H+ + Acetoacetate  (cytosol_0)
   Genes: Pseudomonas_E_sp._S3_bc03__testmultiplegenomes.RAST.CDS.6070

2. succinyl CoA acetoacetate CoA transferase (rxn00290_c0), EC 2.8.3.5
   Succinyl-CoA + Acetoacetate ⇌ Succinate + Acetoacetyl-CoA  (cytosol_0)
   Genes: Pseudomonas_E_sp._S3_bc03__testmultiplegenomes.RAST.CDS.447 or Pseudomonas_E_sp._S3_bc03__testmultiplegenomes.RAST.CDS.446

3. S 3 hydroxy 3 methylglutaryl CoA acetoacetate lyase acetyl CoA forming (rxn00991_c0), EC 4.1.3.4
   HMG-CoA ⇌ Acetyl-CoA + Acetoacetate  (cytosol_0)
   Genes: Pseudomonas_E_sp._S3_bc03__testmultiplegenomes.RAST.CDS.5186